# Riboflavin metabolism - Azospirillum sp. TSH58
KEGG pathway azt00740
Organism: Azospirillum sp. TSH58 (Prokaryotes > Bacteria > Alphaproteobacteria > Azospirillum)
Projected from a reference pathway through KEGG orthologs, so not all of it need apply to this organism.
Class: Metabolism > Metabolism of cofactors and vitamins

## Riboflavin biosynthesis, plants and bacteria, GTP => riboflavin/FMN/FAD (module M00125, partly present)
Step 1: GTP => 2,5-Diamino-6-(5-phospho-D-ribosylamino)pyrimidin-4(3H)-one. GTP + 4 H2O <=> Formate + 2,5-Diamino-6-(5-phospho-D-ribosylamino)pyrimidin-4(3H)-one + 2 Orthophosphate (R00425, EC 3.5.4.25). Catalysed by GTP cyclohydrolase II: ribA (TSH58p_10940); 3,4-dihydroxy 2-butanone 4-phosphate synthase / GTP cyclohydrolase II: ribB (TSH58p_17265).
Step 2: 2,5-Diamino-6-(5-phospho-D-ribosylamino)pyrimidin-4(3H)-one => 5-Amino-6-(5'-phosphoribosylamino)uracil. 2,5-Diamino-6-(5-phospho-D-ribosylamino)pyrimidin-4(3H)-one + H2O <=> 5-Amino-6-(5'-phosphoribosylamino)uracil + Ammonia (R03459, EC 3.5.4.26). Catalysed by diaminohydroxyphosphoribosylaminopyrimidine deaminase / 5-amino-6-(5-phosphoribosylamino)uracil reductase: ribD (TSH58p_17255).
Step 3: 5-Amino-6-(5'-phosphoribosylamino)uracil => 5-Amino-6-(5'-phospho-D-ribitylamino)uracil. 5-Amino-6-(5'-phospho-D-ribitylamino)uracil + NADP+ <=> 5-Amino-6-(5'-phosphoribosylamino)uracil + NADPH + H+ (R03458, EC 1.1.1.193). Catalysed by diaminohydroxyphosphoribosylaminopyrimidine deaminase / 5-amino-6-(5-phosphoribosylamino)uracil reductase: ribD.
Step 4: 5-Amino-6-(5'-phospho-D-ribitylamino)uracil => 5-Amino-6-(1-D-ribitylamino)uracil. Reaction R07280. No gene is listed for this step.
Step 5: New starting compound: D-Ribulose 5-phosphate => L-3,4-Dihydroxybutan-2-one 4-phosphate. D-Ribulose 5-phosphate <=> L-3,4-Dihydroxybutan-2-one 4-phosphate + Formate (R07281, EC 4.1.99.12). Catalysed by 3,4-dihydroxy 2-butanone 4-phosphate synthase: ribB (TSH58p_08565); 3,4-dihydroxy 2-butanone 4-phosphate synthase / GTP cyclohydrolase II: ribB.
Step 6: 5-Amino-6-(1-D-ribitylamino)uracil + L-3,4-Dihydroxybutan-2-one 4-phosphate => 6,7-Dimethyl-8-(D-ribityl)lumazine. 5-Amino-6-(1-D-ribitylamino)uracil + L-3,4-Dihydroxybutan-2-one 4-phosphate <=> 6,7-Dimethyl-8-(D-ribityl)lumazine + 2 H2O + Orthophosphate (R04457, EC 2.5.1.78). Catalysed by 6,7-dimethyl-8-ribityllumazine synthase: TSH58p_17270.
Step 7: 6,7-Dimethyl-8-(D-ribityl)lumazine => Riboflavin. 2 6,7-Dimethyl-8-(D-ribityl)lumazine <=> Riboflavin + 5-Amino-6-(1-D-ribitylamino)uracil (R00066, EC 2.5.1.9). Catalysed by riboflavin synthase: TSH58p_17260.
Step 8: Riboflavin => FMN. ATP + Riboflavin <=> ADP + FMN (R00549, EC 2.7.1.26). Catalysed by riboflavin kinase / FMN adenylyltransferase: ribF (TSH58p_08140).
Step 9: FMN => FAD. ATP + FMN <=> Diphosphate + FAD (R00161, EC 2.7.7.2). Catalysed by riboflavin kinase / FMN adenylyltransferase: ribF.

## Further reactions
* Reduced FMN => Dimethylbenzimidazole. Reduced FMN + Oxygen <=> Dimethylbenzimidazole + D-Erythrose 4-phosphate + H2O (R09083, EC 1.13.11.79). Catalysed by 5,6-dimethylbenzimidazole synthase: bluB (TSH58p_24095).
* Dimethylallyl phosphate + Reduced FMN => Prenylated FMNH2. Dimethylallyl phosphate + Reduced FMN <=> Prenylated FMNH2 + Orthophosphate (R11225, EC 2.5.1.129). Catalysed by flavin prenyltransferase: TSH58p_06875.
* Dimethylallyl diphosphate => Dimethylallyl phosphate. Dimethylallyl diphosphate + H2O <=> Dimethylallyl phosphate + Orthophosphate (R12896, EC 3.6.1.-). Catalysed by ADP-ribose diphosphatase: nudF (TSH58p_04360), TSH58p_18095, TSH58p_03995, TSH58p_12625.

## Compounds on the reference map, across all species
FAD; GTP; FMN; D-Ribulose 5-phosphate; Dimethylallyl diphosphate; Riboflavin; Ribitol; Reduced riboflavin; 5-Amino-6-(5'-phosphoribosylamino)uracil; 2,5-Diamino-6-(5-phospho-D-ribosylamino)pyrimidin-4(3H)-one; FADH2; Prenol; Lumichrome; Reduced FMN; Dimethylbenzimidazole; 6,7-Dimethyl-8-(D-ribityl)lumazine; 5-Amino-6-(5'-phospho-D-ribitylamino)uracil; 5-Amino-6-(1-D-ribitylamino)uracil; 7-Hydroxy-6-methyl-8-ribityllumazine; L-3,4-Dihydroxybutan-2-one 4-phosphate; 2-Amino-5-formylamino-6-(5-phospho-D-ribosylamino)pyrimidin-4(3H)-one; 2,5-Diamino-6-(5-phospho-D-ribitylamino)pyrimidin-4(3H)-one; Dimethylallyl phosphate; Prenylated FMNH2

## Related pathways
* Pentose phosphate pathway; Pentose and glucuronate interconversions; Purine metabolism; Porphyrin metabolism; Terpenoid backbone biosynthesis
